One subsystem of Model Exported from COBRA Toolbox (hongzhonglu/yeast_GEM_multi_omics_analysis), a genome-scale metabolic model of Saccharomyces cerevisiae S288C: 34 reactions and 10 genes.

reaction | equation | compartment | EC | gene rule | PMID
ergosterol transport | ergosterol (s_0665) <=> ergosterol (s_0666) | cytoplasm | - | PDR11 [YIL013C] or AUS1 [YOR011W] | -
fecosterol transport | fecosterol (s_0699) <=> fecosterol (s_0700) | cytoplasm | - | PDR11 [YIL013C] or AUS1 [YOR011W] | -
(1->3)-beta-D-glucan transport | (1->3)-beta-D-glucan (s_0001) <=> (1->3)-beta-D-glucan (s_0002) | cytoplasm | - | - | -
choline transport | choline (s_0511) <=> choline (s_0512) | cytoplasm | - | HNM1 [YGL077C] or PNS1 [YOR161C] | -
zymosterol transport | zymosterol (s_1568) <=> zymosterol (s_1569) | cytoplasm | - | PDR11 [YIL013C] or AUS1 [YOR011W] | -
ATP transport, cytoplasm-cell envelope | ATP (s_0434) <=> ATP (s_2856) | cytoplasm | - | - | -
ADP transport, cytoplasm-cell envelope | ADP (s_0394) <=> ADP (s_3324) | cytoplasm | - | - | -
H+ transport, cytoplasm-cell envelope | H+ (s_0794) <=> H+ (s_0793) | cytoplasm | - | - | -
H2O transport, cytoplasm-cell envelope | H2O (s_0803) <=> H2O (s_3449) | cytoplasm | - | AQY2 [YLL052C] or YLL053C or AQY1 [YPR192W] | -
phosphate transport, cytoplasm-cell envelope | phosphate (s_1322) <=> phosphate (s_3536) | cytoplasm | - | PHO87 [YCR037C] or PHO90 [YJL198W] or PHO84 [YML123C] | -
palmitate transport, cell envelope-cytoplasm | palmitate (s_3463) <=> palmitate (s_1286) | cytoplasm | - | - | -
palmitoleate transport, cell envelope-cytoplasm | palmitoleate (s_3451) <=> palmitoleate (s_1293) | cytoplasm | - | - | -
stearate transport, cell envelope-cytoplasm | stearate (s_3464) <=> stearate (s_1449) | cytoplasm | - | - | -
oleate transport, cell envelope-cytoplasm | oleate (s_3459) <=> oleate (s_1260) | cytoplasm | - | - | -
icosanoyl-CoA transport, cell envelope-cytoplasm | icosanoyl-CoA (s_2861) <=> icosanoyl-CoA (s_2878) | cytoplasm | - | - | -
docosanoyl-CoA transport, cell envelope-cytoplasm | docosanoyl-CoA (s_2863) <=> docosanoyl-CoA (s_2880) | cytoplasm | - | - | -
tetracosanoyl-CoA transport, cell envelope-cytoplasm | tetracosanoyl-CoA (s_2865) <=> tetracosanoyl-CoA (s_1479) | cytoplasm | - | - | -
hexacosanoyl-CoA transport, cell envelope-cytoplasm | hexacosanoyl-CoA (s_2867) <=> hexacosanoyl-CoA (s_0816) | cytoplasm | - | - | -
1-phosphatidyl-1D-myo-inositol 4,5-bisphosphate (1-16:0, 2-16:1) transport, cell envelope-cytoplasm | 1-phosphatidyl-1D-myo-inositol 4,5-bisphosphate (1-16:0, 2-16:1) (s_3408) <=> 1-phosphatidyl-1D-myo-inositol 4,5-bisphosphate (1-16:0, 2-16:1) (s_3496) | cytoplasm | - | - | -
1-phosphatidyl-1D-myo-inositol 4,5-bisphosphate (1-16:1, 2-16:1) transport, cell envelope-cytoplasm | 1-phosphatidyl-1D-myo-inositol 4,5-bisphosphate (1-16:1, 2-16:1) (s_3409) <=> 1-phosphatidyl-1D-myo-inositol 4,5-bisphosphate (1-16:1, 2-16:1) (s_3499) | cytoplasm | - | - | -
1-phosphatidyl-1D-myo-inositol 4,5-bisphosphate (1-18:0, 2-16:1) transport, cell envelope-cytoplasm | 1-phosphatidyl-1D-myo-inositol 4,5-bisphosphate (1-18:0, 2-16:1) (s_3410) <=> 1-phosphatidyl-1D-myo-inositol 4,5-bisphosphate (1-18:0, 2-16:1) (s_3501) | cytoplasm | - | - | -
1-phosphatidyl-1D-myo-inositol 4,5-bisphosphate (1-18:1, 2-16:1) transport, cell envelope-cytoplasm | 1-phosphatidyl-1D-myo-inositol 4,5-bisphosphate (1-18:1, 2-16:1) (s_3411) <=> 1-phosphatidyl-1D-myo-inositol 4,5-bisphosphate (1-18:1, 2-16:1) (s_3503) | cytoplasm | - | - | -
1-phosphatidyl-1D-myo-inositol 4,5-bisphosphate (1-16:0, 2-18:1) transport, cell envelope-cytoplasm | 1-phosphatidyl-1D-myo-inositol 4,5-bisphosphate (1-16:0, 2-18:1) (s_3412) <=> 1-phosphatidyl-1D-myo-inositol 4,5-bisphosphate (1-16:0, 2-18:1) (s_3505) | cytoplasm | - | - | -
1-phosphatidyl-1D-myo-inositol 4,5-bisphosphate (1-16:1, 2-18:1) transport, cell envelope-cytoplasm | 1-phosphatidyl-1D-myo-inositol 4,5-bisphosphate (1-16:1, 2-18:1) (s_3413) <=> 1-phosphatidyl-1D-myo-inositol 4,5-bisphosphate (1-16:1, 2-18:1) (s_3507) | cytoplasm | - | - | -
1-phosphatidyl-1D-myo-inositol 4,5-bisphosphate (1-18:0, 2-18:1) transport, cell envelope-cytoplasm | 1-phosphatidyl-1D-myo-inositol 4,5-bisphosphate (1-18:0, 2-18:1) (s_3414) <=> 1-phosphatidyl-1D-myo-inositol 4,5-bisphosphate (1-18:0, 2-18:1) (s_3509) | cytoplasm | - | - | -
1-phosphatidyl-1D-myo-inositol 4,5-bisphosphate (1-18:1, 2-18:1) transport, cell envelope-cytoplasm | 1-phosphatidyl-1D-myo-inositol 4,5-bisphosphate (1-18:1, 2-18:1) (s_3415) <=> 1-phosphatidyl-1D-myo-inositol 4,5-bisphosphate (1-18:1, 2-18:1) (s_3511) | cytoplasm | - | - | -
1-phosphatidyl-1D-myo-inositol 4-phosphate (1-16:0, 2-16:1) transport, cell envelope-cytoplasm | 1-phosphatidyl-1D-myo-inositol 4-phosphate (1-16:0, 2-16:1) (s_3325) <=> 1-phosphatidyl-1D-myo-inositol 4-phosphate (1-16:0, 2-16:1) (s_3576) | cytoplasm | - | - | -
1-phosphatidyl-1D-myo-inositol 4-phosphate (1-16:1, 2-16:1) transport, cell envelope-cytoplasm | 1-phosphatidyl-1D-myo-inositol 4-phosphate (1-16:1, 2-16:1) (s_3327) <=> 1-phosphatidyl-1D-myo-inositol 4-phosphate (1-16:1, 2-16:1) (s_3577) | cytoplasm | - | - | -
1-phosphatidyl-1D-myo-inositol 4-phosphate (1-18:0, 2-16:1) transport, cell envelope-cytoplasm | 1-phosphatidyl-1D-myo-inositol 4-phosphate (1-18:0, 2-16:1) (s_3329) <=> 1-phosphatidyl-1D-myo-inositol 4-phosphate (1-18:0, 2-16:1) (s_3578) | cytoplasm | - | - | -
1-phosphatidyl-1D-myo-inositol 4-phosphate (1-18:1, 2-16:1) transport, cell envelope-cytoplasm | 1-phosphatidyl-1D-myo-inositol 4-phosphate (1-18:1, 2-16:1) (s_3331) <=> 1-phosphatidyl-1D-myo-inositol 4-phosphate (1-18:1, 2-16:1) (s_3579) | cytoplasm | - | - | -
1-phosphatidyl-1D-myo-inositol 4-phosphate (1-16:0, 2-18:1) transport, cell envelope-cytoplasm | 1-phosphatidyl-1D-myo-inositol 4-phosphate (1-16:0, 2-18:1) (s_3333) <=> 1-phosphatidyl-1D-myo-inositol 4-phosphate (1-16:0, 2-18:1) (s_3580) | cytoplasm | - | - | -
1-phosphatidyl-1D-myo-inositol 4-phosphate (1-16:1, 2-18:1) transport, cell envelope-cytoplasm | 1-phosphatidyl-1D-myo-inositol 4-phosphate (1-16:1, 2-18:1) (s_3335) <=> 1-phosphatidyl-1D-myo-inositol 4-phosphate (1-16:1, 2-18:1) (s_3581) | cytoplasm | - | - | -
1-phosphatidyl-1D-myo-inositol 4-phosphate (1-18:0, 2-18:1) transport, cell envelope-cytoplasm | 1-phosphatidyl-1D-myo-inositol 4-phosphate (1-18:0, 2-18:1) (s_3337) <=> 1-phosphatidyl-1D-myo-inositol 4-phosphate (1-18:0, 2-18:1) (s_3582) | cytoplasm | - | - | -
1-phosphatidyl-1D-myo-inositol 4-phosphate (1-18:1, 2-18:1) transport, cell envelope-cytoplasm | 1-phosphatidyl-1D-myo-inositol 4-phosphate (1-18:1, 2-18:1) (s_3339) <=> 1-phosphatidyl-1D-myo-inositol 4-phosphate (1-18:1, 2-18:1) (s_3583) | cytoplasm | - | - | -

Subsystem: Transport [c, ce]